Path2Models BMID000000140526: Tetracycline biosynthesis
Organism: Candidatus Arthromitus sp. SFB-rat-Yit
1 reaction and 4 genes.
The model assigns no subsystems; reactions are grouped by the KEGG pathway of their KEGG reaction, so a group may be only a fragment of its pathway. Arrows are two-way because the pipeline did not curate directions.

reaction | equation | compartment | EC | gene rule | PMID
MNXR358_i: Acetyl-CoA:carbon-dioxide ligase (ADP-forming) | H(+) + malonyl-CoA(5-) + ADP + phosphate <-> acetyl-CoA(4-) + ATP + bicarbonate | intracellular | 6.4.1.2 | RATSFB_0704 or RATSFB_0705 or RATSFB_0706 or RATSFB_0708 | -